Model Exported from COBRA Toolbox (emilpaulitz/PCM): Porphyrin metabolism
Organism: an organism or community that the file does not name
3 reactions and 5 genes.

1. uroporphyrinogen I carboxy-lyase, EC 4.1.1.37
   Uroporphyrinogen I => 4 CO2, carbon dioxide + Coproporphyrinogen I  (chloroplast)
   Genes: EZV62_008012 or EZV62_025877
   Note: Imported from aragem model, gpr from Uniprot

2. coproporphyrinogen-III:S-adenosyl-L-methionine oxidoreductase(decarboxylating), EC 1.3.98.3
   2 S-Adenosylmethionine + Coproporphyrinogen_III => 2 CO2, carbon dioxide + 2 L-Methionine + Protoporphyrinogen_IX + 2 5'-Deoxyadenosine  (chloroplast)
   Genes: Potri.015G090400 or Potri.012G092900
   Note: Evidence and GPR from Uniprot or BRENDA

3. (2E,6E)-farnesyl-diphosphate:protoheme IX farnesyltranstransferase, EC 2.5.1.141
   H2O, water + 2 H+, proton + [PR010301] trans_trans-Farnesyl_diphosphate + Heme => Diphosphate, Pyrophosphate + Heme O  (chloroplast)
   Genes: Potri.002G216100
   Note: Evidence and GPR from Uniprot or BRENDA

Genes: EZV62_008012, EZV62_025877, Potri.015G090400, Potri.012G092900, Potri.002G216100